Pathway: Phenylalanine, tyrosine and tryptophan biosynthesis - Tenericutes bacterium MO-XQ
KEGG pathway tbm00400
Organism: Tenericutes bacterium MO-XQ (Prokaryotes > Bacteria > Mycoplasmatota > unclassified Tenericutes)
Projected from a reference pathway through KEGG orthologs, so not all of it need apply to this organism.
Class: Metabolism > Amino acid metabolism

[Tyrosine biosynthesis, chorismate => HPP => tyrosine (module M00025, complete in this genome)]
1) Chorismate <=> Prephenate (R01715, EC 5.4.99.5). Catalysed by chorismate mutase: BK010_02025.
2) Prephenate <=> 3-(4-Hydroxyphenyl)pyruvate. Prephenate + NAD+ <=> 3-(4-Hydroxyphenyl)pyruvate + CO2 + NADH + H+ (R01728, EC 1.3.1.12). Catalysed by prephenate dehydrogenase: BK010_02010.
3) 3-(4-Hydroxyphenyl)pyruvate <=> L-Tyrosine. L-Tyrosine + 2-Oxoglutarate <=> 3-(4-Hydroxyphenyl)pyruvate + L-Glutamate (R00734, EC 2.6.1.57). Catalysed by aromatic-amino-acid transaminase: BK010_00160.

[Shikimate pathway, phosphoenolpyruvate + erythrose-4P => chorismate (module M00022, partly present)]
1) Phosphoenolpyruvate + D-Erythrose 4-phosphate => 2-Dehydro-3-deoxy-D-arabino-heptonate 7-phosphate. Phosphoenolpyruvate + D-Erythrose 4-phosphate + H2O <=> 2-Dehydro-3-deoxy-D-arabino-heptonate 7-phosphate + Orthophosphate (R01826, EC 2.5.1.54). Catalysed by 3-deoxy-7-phosphoheptulonate synthase: BK010_02005.
2) 2-Dehydro-3-deoxy-D-arabino-heptonate 7-phosphate => 3-Dehydroquinate. 2-Dehydro-3-deoxy-D-arabino-heptonate 7-phosphate <=> 3-Dehydroquinate + Orthophosphate (R03083, EC 4.2.3.4). Catalysed by 3-dehydroquinate synthase: BK010_02015.
3) 3-Dehydroquinate <=> 3-Dehydroshikimate. 3-Dehydroquinate <=> 3-Dehydroshikimate + H2O (R03084, EC 4.2.1.10). Catalysed by 3-dehydroquinate dehydratase II: BK010_02930.
4) 3-Dehydroshikimate <=> Shikimate. Reaction R02413. No gene is listed for this step.
5) Shikimate => Shikimate 3-phosphate. ATP + Shikimate <=> ADP + Shikimate 3-phosphate (R02412, EC 2.7.1.71). Catalysed by shikimate kinase: BK010_02925.
6) Shikimate 3-phosphate <=> 5-O-(1-Carboxyvinyl)-3-phosphoshikimate. Phosphoenolpyruvate + Shikimate 3-phosphate <=> Orthophosphate + 5-O-(1-Carboxyvinyl)-3-phosphoshikimate (R03460, EC 2.5.1.19). Catalysed by 3-phosphoshikimate 1-carboxyvinyltransferase: BK010_02020.
7) 5-O-(1-Carboxyvinyl)-3-phosphoshikimate => Chorismate. 5-O-(1-Carboxyvinyl)-3-phosphoshikimate <=> Chorismate + Orthophosphate (R01714, EC 4.2.3.5). Catalysed by chorismate synthase: BK010_02035.

[Further reactions]
  Indoleglycerol phosphate <=> L-Tryptophan. L-Serine + Indoleglycerol phosphate <=> L-Tryptophan + D-Glyceraldehyde 3-phosphate + H2O (R02722, EC 4.2.1.20). Catalysed by tryptophan synthase beta chain: BK010_07200.
  Phenylpyruvate <=> L-Phenylalanine. L-Phenylalanine + 2-Oxoglutarate <=> Phenylpyruvate + L-Glutamate (R00694, EC 2.6.1.57). Catalysed by aromatic-amino-acid transaminase: BK010_00160.
  Prephenate => L-Arogenate. Oxaloacetate + L-Arogenate <=> L-Aspartate + Prephenate (R01731, EC 2.6.1.57). Catalysed by aromatic-amino-acid transaminase: BK010_00160.
  Indoleglycerol phosphate <=> Indole. Indoleglycerol phosphate <=> Indole + D-Glyceraldehyde 3-phosphate (R02340, EC 4.2.1.20). Catalysed by tryptophan synthase beta chain: BK010_07200.
  Indole => L-Tryptophan. L-Serine + Indole <=> L-Tryptophan + H2O (R00674, EC 4.2.1.20). Catalysed by tryptophan synthase beta chain: BK010_07200.

[Modules complete in this genome]
  Tyrosine biosynthesis, chorismate => HPP => tyrosine (M00025)
